Path2Models BMID000000140576: Riboflavin metabolism
Organism: Salmonella typhimurium (strain ATCC 68169 / UK-1)
13 reactions and 16 genes.
The model assigns no subsystems; reactions are grouped by the KEGG pathway of their KEGG reaction, so a group may be only a fragment of its pathway. Arrows are two-way because the pipeline did not curate directions.

1. ATP:FMN adenylyltransferase (MNXR55426_i), EC 2.7.7.2
   H(+) + ATP + flavin mononucleotide <=> diphosphate(3-) + FAD  (intracellular)
   Genes: STMUK_0046 or MetaCyc_GH9O_54_MONOMER

2. GTP 7,8-8,9-dihydrolase (diphosphate-forming) (MNXR2835_i), EC 3.5.4.25
   3 H2O + GTP <=> 2 H(+) + diphosphate(3-) + formate + 2,5-diamino-4-hydroxy-6-(5-phosphonatoribosylamino)pyrimidine(3-)  (intracellular)
   Genes: STMUK_1682 or MetaCyc_GH9O_1537_MONOMER

3. 2,5-Diamino-6-hydroxy-4-(5-phosphoribosylamino)-pyrimidine 2-aminohydrolase (MNXR1583_i), EC 3.5.4.26
   H(+) + H2O + 2,5-diamino-4-hydroxy-6-(5-phosphonatoribosylamino)pyrimidine(3-) <=> NH4(+) + 5-amino-6-(5-phospho-D-ribosylamino)uracil  (intracellular)
   Genes: STMUK_0422 or MetaCyc_GH9O_3160_MONOMER

4. 5-amino-6-(5-phosphoribitylamino)uracil:NADP+ 1'-oxidoreductase (MNXR745_i), EC 1.1.1.193
   H(+) + 5-amino-6-(5-phospho-D-ribosylamino)uracil + NADPH <=> 5-amino-6-(5-phospho-D-ribitylamino)uracil + NADP(+)  (intracellular)
   Genes: STMUK_0422 or MetaCyc_GH9O_3160_MONOMER

5. R07280 (MNXR4352_i), EC 3.1.3.-
   5-amino-6-(D-ribitylamino)uracil + phosphate <=> 5-amino-6-(5-phospho-D-ribitylamino)uracil + H2O  (intracellular)

6. FMNH2:NADP+ oxidoreductase (MNXR55424_i), EC 1.5.1.-, 1.5.1.29, 1.5.1.38, 1.5.1.39
   2 H(+) + flavin mononucleotide + NADPH <=> FMNH2 + NADP(+)  (intracellular)
   Genes: STMUK_3964 or MetaCyc_GH9O_4926_MONOMER

7. FMNH2:NAD+ oxidoreductase (MNXR55427_i), EC 1.5.1.-, 1.5.1.29, 1.5.1.39, 1.5.1.41, 1.5.1.42
   2 H(+) + NADH(2-) + flavin mononucleotide <=> FMNH2 + NAD(+)  (intracellular)
   Genes: STMUK_3964

8. D-ribulose 5-phosphate formate-lyase (L-3,4-dihydroxybutan-2-one 4-phosphate-forming) (MNXR55201_i), EC 4.1.99.12
   H(+) + 1-deoxy-L-glycero-tetrulose 4-phosphate + formate <=> D-ribulose 5-phosphate(2-)  (intracellular)
   Genes: STMUK_3184 or MetaCyc_GH9O_3978_MONOMER

9. riboflavin-5-phosphate phosphohydrolase (acid optimum) (MNXR54973_i), EC 3.1.3.-, 3.1.3.2
   H2O + flavin mononucleotide <=> riboflavin + phosphate  (intracellular)
   Genes: STMUK_4234 or STMUK_4303

10. ATP:riboflavin 5'-phosphotransferase (MNXR55877_i), EC 2.7.1.26
   H(+) + flavin mononucleotide + ADP <=> riboflavin + ATP  (intracellular)
   Genes: STMUK_0046 or MetaCyc_GH9O_54_MONOMER

11. 6,7-Dimethyl-8-(1-D-ribityl)lumazine:6,7-dimethyl-8-(1-D-ribityl)lumazine 2,3-butanediyltransferase (MNXR4584_i), EC 2.5.1.9
   H(+) + riboflavin + 5-amino-6-(D-ribitylamino)uracil <=> H(+) + 2 6,7-dimethyl-8-(1-D-ribityl)lumazine  (intracellular)
   Genes: STMUK_1392 or MetaCyc_GH9O_1895_MONOMER

12. 5-amino-6-(D-ribitylamino)uracil butanedionetransferase (MNXR55878_i), EC 2.5.1.78, 2.5.1.9
   H(+) + 6,7-dimethyl-8-(1-D-ribityl)lumazine + 2 H2O + phosphate <=> H(+) + 1-deoxy-L-glycero-tetrulose 4-phosphate + 5-amino-6-(D-ribitylamino)uracil  (intracellular)
   Genes: STMUK_0423 or MetaCyc_GH9O_3159_MONOMER

13. CTP:riboflavin 5'-phosphotransferase (MNXR57281_i), EC 2.7.1.161
   H(+) + CDP + flavin mononucleotide <=> riboflavin + CTP(3-)  (intracellular)
   Genes: STMUK_0046

Genes: STMUK_3184, MetaCyc_GH9O_3978_MONOMER, STMUK_0046, MetaCyc_GH9O_54_MONOMER, STMUK_4234, STMUK_4303, STMUK_1682, MetaCyc_GH9O_1537_MONOMER, STMUK_0422, MetaCyc_GH9O_3160_MONOMER, STMUK_0423, MetaCyc_GH9O_3159_MONOMER, STMUK_1392, MetaCyc_GH9O_1895_MONOMER, STMUK_3964, MetaCyc_GH9O_4926_MONOMER